KBase model GCF_000020685.1: Exchange and demand reactions
Organism: Deinococcus deserti VCD115
89 reactions.

Boundary reactions, extracellular space, leaves the system: Gly-Gln; Amylotriose; BET; Gly-Cys; L-Aspartate; D-Mannitol; L-methionine R-oxide; Gly-Met; Spermidine; Maltohexaose; chromate; gly-asp-L; Vitamin B12; N-Acetyl-D-glucosamine; Fumarate; Gly-Phe; Thyminose; Glycerol-3-phosphate; Thiamin; D-Methionine; Sorbitol; Hg2+; Sucrose; Maltose; Nitrite; Ala-His; Uracil; Ursin; Cys-Gly; L-Malate; Ala-Gln; L-Valine; Cd2+; BIOT; Cbl; L-alanylglycine; Ala-Leu; L-Methionine S-oxide; GLUM; Pb; L-Methionine; CO2; Succinate; Vitamin B12r; Gly-Tyr; ala-L-asp-L; Gly-Leu; ala-L-glu-L; Nitrate; Ferrichrome; gly-glu-L; Heme; met-L-ala-L; L-Leucine; 4-Hydroxy-benzylalcohol; D-Ribose; gly-pro-L; Glycerol; PPi; Putrescine; TRHL; L-Proline; Salicin; L-Isoleucine; Dulcose; D-Mannose; ala-L-Thr-L; gly-asn-L; D-Fructose.

Boundary reactions, extracellular space, both ways: Ca2+; O2; H+; Sulfate; Cl-; Mn2+; fe3; K+; Co2+; Phosphate; Cu2+; Zn2+; Mg; D-Glucose; NH3; Na+; H2O.

Boundary reactions, cytosol, leaves the system: Biomass; glycogen(n-1); S-Adenosyl-4-methylthio-2-oxobutanoate.